Pyruvate metabolism in Azotobacter vinelandii CA
Subsystem of Path2Models BMID000000142427, a genome-scale metabolic model of Azotobacter vinelandii CA. It holds 39 reactions and 70 genes.
The model assigns no subsystems; reactions are grouped by the KEGG pathway of their KEGG reaction, so a group may be only a fragment of its pathway. Arrows are two-way because the pipeline did not curate directions.

1. Acetyl-CoA:acetyl-CoA C-acetyltransferase, EC 2.3.1.16, 2.3.1.9
   CoA + acetoacetyl-CoA(4-) <-> 2 acetyl-CoA(4-)  (intracellular)
   Genes: AvCA_07370 or AvCA_14260 or AvCA_16380 or AvCA_17360 or AvCA_22240 or AvCA_23640

2. acetyl-CoA:enzyme N6-(dihydrolipoyl)lysine S-acetyltransferase, EC 2.3.1.12
   dihydrolipoylprotein + acetyl-CoA(4-) <-> CoA + [Dihydrolipoyllysine-residue acetyltransferase] S-acetyldihydrolipoyllysine  (intracellular)
   Genes: AvCA_10790 or AvCA_41750 or AvCA_44910 or AvCA_10770 or AvCA_10780 or AvCA_29750 or AvCA_41730 or AvCA_41740 or AvCA_44900 or AvCA_46160 or AvCA_46170

3. R03270, EC 1.2.4.1
   H(+) + [Dihydrolipoyllysine-residue acetyltransferase] S-acetyldihydrolipoyllysine + Thiamine diphosphate <-> 2-Hydroxyethyl-ThPP + Enzyme N6-(lipoyl)lysine  (intracellular)
   Genes: AvCA_10770 or AvCA_10780 or AvCA_41730 or AvCA_41740 or AvCA_44900 or AvCA_46160 or AvCA_46170 or AvCA_10790 or AvCA_29750 or AvCA_41750 or AvCA_44910

4. pyruvate:thiamin diphosphate acetaldehydetransferase (decarboxylating), EC 1.2.4.1, 2.2.1.6, 4.1.1.1
   H(+) + H(+) + pyruvate + Thiamine diphosphate <-> CO(2) + 2-Hydroxyethyl-ThPP  (intracellular)
   Genes: AvCA_10770 or AvCA_10780 or AvCA_41730 or AvCA_41740 or AvCA_44900 or AvCA_46160 or AvCA_46170 or AvCA_42510 or AvCA_42520 or AvCA_10790 or AvCA_29750 or AvCA_41750 or AvCA_44910

5. ATP:oxaloacetate carboxy-lyase (transphosphorylating;phosphoenolpyruvate-forming), EC 4.1.1.49
   CO(2) + ADP + phosphoenolpyruvate <-> ATP + oxaloacetate  (intracellular)
   Genes: AvCA_05450 or AvCA_39300

6. Pyruvate:carbon-dioxide ligase (ADP-forming), EC 6.4.1.1
   pyruvate + ATP + bicarbonate <-> H(+) + oxaloacetate + ADP + phosphate  (intracellular)
   Genes: AvCA_02050 or AvCA_02060

7. phosphate:oxaloacetate carboxy-lyase (adding phosphate;phosphoenolpyruvate-forming), EC 4.1.1.31
   H(+) + oxaloacetate + phosphate <-> CO(2) + H2O + phosphoenolpyruvate  (intracellular)
   Genes: AvCA_39300 or AvCA_05450

8. (S)-Malate:NADP+ oxidoreductase(oxaloacetate-decarboxylating), EC 1.1.1.38, 1.1.1.39, 1.1.1.40, 4.1.1.3
   CO(2) + pyruvate + NADPH <-> NADP(+) + (S)-malate  (intracellular)
   Genes: AvCA_43250 or AvCA_45330

9. (S)-malate hydro-lyase (fumarate-forming), EC 4.2.1.2
   H2O + fumarate(2-) <-> (S)-malate  (intracellular)
   Genes: AvCA_27180 or AvCA_34880 or AvCA_38440

10. (S)-Malate:(acceptor) oxidoreductase, EC 1.1.5.4, 1.1.99.16
   H(+) + FAD + (S)-malate <-> H(+) + FADH2 + oxaloacetate  (intracellular)
   Genes: AvCA_04080 or AvCA_41330

11. GTP:oxaloacetate carboxy-lyase (adding GTP;phosphoenolpyruvate-forming), EC 4.1.1.32
   H(+) + oxaloacetate + GTP <-> CO(2) + GDP(2-) + phosphoenolpyruvate  (intracellular)
   Genes: AvCA_05450 or AvCA_39300

12. pyruvate:ubiquinone oxidoreductase, EC 1.2.5.1
   H2O + pyruvate + Ubiquinone <-> CO(2) + acetate + Ubiquinol  (intracellular)
   Genes: AvCA_08480

13. ATP:acetate phosphotransferase, EC 2.7.2.1, 2.7.2.15
   acetyl phosphate(2-) + ADP <-> acetate + ATP  (intracellular)
   Genes: AvCA_34560 or AvCA_41120 or AvCA_44030

14. ATP:acetate adenylyltransferase, EC 6.2.1.1
   H(+) + acetate + ATP <-> diphosphate(3-) + acetyl AMP  (intracellular)
   Genes: AvCA_34530 or AvCA_42750

15. acetyl adenylate:CoA acetyltransferase, EC 6.2.1.1
   H(+) + AMP + acetyl-CoA(4-) <-> CoA + acetyl AMP  (intracellular)
   Genes: AvCA_34530 or AvCA_42750

16. ATP:pyruvate,phosphate phosphotransferase, EC 2.7.9.1
   pyruvate + ATP + phosphate <-> H(+) + diphosphate(3-) + AMP + phosphoenolpyruvate  (intracellular)
   Genes: AvCA_17850

17. ATP:pyruvate 2-O-phosphotransferase, EC 2.7.1.40
   pyruvate + ATP <-> H(+) + ADP + phosphoenolpyruvate  (intracellular)
   Genes: AvCA_22190 or AvCA_27240 or AvCA_38410 or AvCA_43370 or AvCA_49990 or AvCA_51360 or AvCA_40330 or AvCA_23280

18. ATP:pyruvate,water phosphotransferase, EC 2.7.9.2
   H2O + pyruvate + ATP <-> 2 H(+) + AMP + phosphoenolpyruvate + phosphate  (intracellular)
   Genes: AvCA_23280 or AvCA_22190 or AvCA_27240 or AvCA_38410 or AvCA_43370 or AvCA_49990 or AvCA_51360

19. NTP:pyruvate O2-phosphotransferase, EC 2.7.1.40
   pyruvate + ribonucleoside triphosphate <-> ribonucleoside diphosphate + phosphoenolpyruvate  (intracellular)
   Genes: AvCA_22190 or AvCA_27240 or AvCA_38410 or AvCA_43370 or AvCA_49990 or AvCA_51360 or AvCA_23280

20. ITP:oxaloacetate carboxy-lyase (adding ITP; phosphoenolpyruvate-forming), EC 4.1.1.32, 4.1.1.49
   H(+) + CO(2) + phosphoenolpyruvate + IDP <-> ITP(3-) + oxaloacetate  (intracellular)
   Genes: AvCA_05450 or AvCA_39300

21. oxaloacetate carboxy-lyase (pyruvate-forming), EC 1.1.1.38, 1.1.1.40, 4.1.1.-, 4.1.1.3
   H(+) + oxaloacetate <-> CO(2) + pyruvate  (intracellular)
   Genes: AvCA_02050 or AvCA_02060

22. (S)-malate:NAD+ oxidoreductase (decarboxylating), EC 1.1.1.38, 1.1.1.39, 1.1.1.40, 4.1.1.3
   NAD(+) + (S)-malate <-> NADH(2-) + CO(2) + pyruvate  (intracellular)
   Genes: AvCA_43250 or AvCA_45330

23. pyruvate:ferredoxin 2-oxidoreductase (CoA-acetylating), EC 1.2.7.-, 1.2.7.1
   H(+) + CO(2) + reduced ferredoxin + acetyl-CoA(4-) <-> CoA + oxidized ferredoxin + pyruvate  (intracellular)
   Genes: AvCA_10770 or AvCA_10780 or AvCA_10790 or AvCA_29750 or AvCA_41730 or AvCA_41740 or AvCA_41750 or AvCA_44900 or AvCA_44910 or AvCA_46160 or AvCA_46170

24. pyruvaldehyde:NAD+ oxidoreductase, EC 1.2.1.22, 1.2.1.23, 1.2.1.8
   H2O + methylglyoxal + NAD(+) <-> 2 H(+) + NADH(2-) + pyruvate  (intracellular)
   Genes: AvCA_09240

25. enzyme N6-(dihydrolipoyl)lysine:NAD+ oxidoreductase, EC 1.8.1.4
   H(+) + NADH(2-) + Enzyme N6-(lipoyl)lysine <-> dihydrolipoylprotein + NAD(+)  (intracellular)
   Genes: AvCA_29750 or AvCA_29760 or AvCA_29770 or AvCA_10770 or AvCA_10780 or AvCA_10790 or AvCA_41730 or AvCA_41740 or AvCA_41750 or AvCA_44900 or AvCA_44910 or AvCA_46160 or AvCA_46170

26. acetaldehyde:NAD+ oxidoreductase (CoA-acetylating), EC 1.2.1.10
   H(+) + NADH(2-) + acetyl-CoA(4-) <-> CoA + acetaldehyde + NAD(+)  (intracellular)
   Genes: AvCA_08700 or AvCA_30580 or AvCA_42130

27. (R)-Lactate:NAD+ oxidoreductase, EC 1.1.1.28
   H(+) + NADH(2-) + pyruvate <-> (R)-lactate + NAD(+)  (intracellular)
   Genes: AvCA_07010

28. (S)-lactaldehyde:NAD+ oxidoreductase, EC 1.2.1.-, 1.2.1.21, 1.2.1.22
   H2O + (S)-lactaldehyde + NAD(+) <-> 2 H(+) + NADH(2-) + (S)-lactate  (intracellular)
   Genes: AvCA_09240

29. Acetyl-CoA:formate C-acetyltransferase, EC 1.97.1.4, 2.3.1.54
   CoA + pyruvate <-> acetyl-CoA(4-) + formate  (intracellular)
   Genes: AvCA_10770 or AvCA_10780 or AvCA_10790 or AvCA_29750 or AvCA_41730 or AvCA_41740 or AvCA_41750 or AvCA_44900 or AvCA_44910 or AvCA_46160 or AvCA_46170

30. acetyl-CoA:3-methyl-2-oxobutanoate C-acetyltransferase (thioester-hydrolysing, carboxymethyl-forming), EC 2.3.3.13, 4.1.3.12
   H2O + acetyl-CoA(4-) + 3-methyl-2-oxobutanoate <-> H(+) + CoA + (2S)-2-isopropylmalate(2-)  (intracellular)
   Genes: AvCA_40120 or AvCA_42440

31. acetyl-CoA:2-oxoglutarate C-acetyltransferase (thioester-hydrolysing, carboxymethyl forming), EC 2.3.3.14, 4.1.3.21
   H2O + 2-oxoglutarate + acetyl-CoA(4-) <-> H(+) + (2R)-homocitrate + CoA  (intracellular)
   Genes: AvCA_01640

32. acetyl-CoA:phosphate acetyltransferase, EC 2.3.1.8
   CoA + acetyl phosphate(2-) <-> acetyl-CoA(4-) + phosphate  (intracellular)
   Genes: AvCA_34550 or AvCA_41130 or AvCA_44020

33. acetyl-CoA:glyoxylate C-acetyltransferase (thioester-hydrolysing, carboxymethyl-forming), EC 2.3.3.9, 4.1.3.2
   H2O + acetyl-CoA(4-) + glyoxylate <-> H(+) + CoA + (S)-malate  (intracellular)
   Genes: AvCA_05920 or AvCA_43290

34. Acetyl-CoA:carbon-dioxide ligase (ADP-forming), EC 6.4.1.2
   H(+) + malonyl-CoA(5-) + ADP + phosphate <-> acetyl-CoA(4-) + ATP + bicarbonate  (intracellular)
   Genes: AvCA_06950 or AvCA_06960 or AvCA_34190 or AvCA_38830

35. Acetate:CoA ligase (ADP-forming), EC 6.2.1.13
   CoA + acetate + ATP <-> acetyl-CoA(4-) + ADP + phosphate  (intracellular)
   Genes: AvCA_34530 or AvCA_42750

36. diphosphate:acetate phosphotransferase, EC 2.7.2.12
   acetyl phosphate(2-) + phosphate <-> diphosphate(3-) + acetate  (intracellular)
   Genes: AvCA_34560 or AvCA_41120 or AvCA_44030

37. Acetyl phosphate phosphohydrolase, EC 3.6.1.7
   H2O + acetyl phosphate(2-) <-> H(+) + acetate + phosphate  (intracellular)
   Genes: AvCA_36780

38. (R)-S-Lactoylglutathione methylglyoxal-lyase (isomerizing), EC 4.4.1.5
   methylglyoxal + glutathione <-> (R)-S-lactoylglutathionate(1-)  (intracellular)
   Genes: AvCA_19190

39. Succinate:ubiquinone oxidoreductase, EC 1.3.5.1
   succinate(2-) + Ubiquinone <-> Ubiquinol + fumarate(2-)  (intracellular)
   Genes: AvCA_29780 or AvCA_29790 or AvCA_29800 or AvCA_29810

Genes: AvCA_10770, AvCA_10780, AvCA_41730, AvCA_41740, AvCA_44900, AvCA_46160, AvCA_46170, AvCA_42510, AvCA_42520, AvCA_10790, AvCA_29750, AvCA_41750, AvCA_44910, AvCA_22190, AvCA_27240, AvCA_38410, AvCA_43370, AvCA_49990, AvCA_51360, AvCA_40330, AvCA_23280, AvCA_29760, AvCA_29770, AvCA_05450, AvCA_39300, AvCA_27180, AvCA_34880, AvCA_38440, AvCA_02050, AvCA_02060, AvCA_07370, AvCA_14260, AvCA_16380, AvCA_17360, AvCA_22240, AvCA_23640, AvCA_40120, AvCA_42440, AvCA_01640, AvCA_08700, AvCA_30580, AvCA_42130, AvCA_34550, AvCA_41130, AvCA_44020, AvCA_34560, AvCA_41120, AvCA_44030, AvCA_17850, AvCA_09240, AvCA_19190, AvCA_07010, AvCA_43250, AvCA_45330, AvCA_04080, AvCA_41330, AvCA_05920, AvCA_43290, AvCA_08480, AvCA_34530, AvCA_42750, AvCA_06950, AvCA_06960, AvCA_34190, AvCA_38830, AvCA_36780, AvCA_29780, AvCA_29790, AvCA_29800, AvCA_29810